Pantothenate and CoA biosynthesis - Achromobacter sp. JD417
KEGG pathway achj00770
Organism: Achromobacter sp. JD417 (Prokaryotes > Bacteria > Betaproteobacteria > Achromobacter)
Genes are placed on KEGG's reference pathway by orthology. The organism may not use every step.
Only part of this genome's gene assignments is listed here.
Class: Metabolism > Metabolism of cofactors and vitamins

Reactions:
  Pantetheine 4'-phosphate <=> Dephospho-CoA. ATP + Pantetheine 4'-phosphate <=> Diphosphate + Dephospho-CoA (R03035, EC 2.7.7.3). Catalysed by pantetheine-phosphate adenylyltransferase: coaD (LN047_24260).
  (R)-Pantoate + beta-Alanine => Pantothenate. ATP + (R)-Pantoate + beta-Alanine <=> AMP + Diphosphate + Pantothenate (R02473, EC 6.3.2.1). Catalysed by pantoate--beta-alanine ligase: panC (LN047_02575).
  Dephospho-CoA => CoA. ATP + Dephospho-CoA <=> ADP + CoA (R00130, EC 2.7.1.24). Catalysed by dephospho-CoA kinase: coaE (LN047_02595).
  CoA + Apo-[acyl-carrier protein] => Acyl-carrier protein + Adenosine 3',5'-bisphosphate. CoA + Apo-[acyl-carrier protein] <=> Adenosine 3',5'-bisphosphate + Acyl-carrier protein (R01625, EC 2.7.8.7). Catalysed by holo-[acyl-carrier protein] synthase: acpS (LN047_17705).
  Pyruvate => (S)-2-Acetolactate. (S)-2-Acetolactate + CO2 <=> 2 Pyruvate (R00226, EC 2.2.1.6). Catalysed by acetolactate synthase I/II/III large subunit: LN047_05615, LN047_21645; acetolactate synthase I/III small subunit: ilvN (LN047_05620).
  (S)-2-Acetolactate => (R)-2,3-Dihydroxy-3-methylbutanoate. (R)-2,3-Dihydroxy-3-methylbutanoate + NADP+ <=> (S)-2-Acetolactate + NADPH + H+ (R04439, EC 1.1.1.86). Catalysed by ketol-acid reductoisomerase: ilvC (LN047_05625).
  (R)-2,3-Dihydroxy-3-methylbutanoate => 3-Methyl-2-oxobutanoic acid. (R)-2,3-Dihydroxy-3-methylbutanoate <=> 3-Methyl-2-oxobutanoic acid + H2O (R04441, EC 4.2.1.9). Catalysed by dihydroxy-acid dehydratase: ilvD (LN047_03585), ilvD (LN047_26170).

Modules complete in this genome:
  Valine/isoleucine biosynthesis, pyruvate => valine / 2-oxobutanoate => isoleucine (M00019)
  Coenzyme A biosynthesis, pantothenate => CoA (M00120)
